Steroid degradation - Acinetobacter sp. C26M
KEGG pathway accz00984
Organism: Acinetobacter sp. C26M
Projected from a reference pathway through KEGG orthologs, so not all of it need apply to this organism.
Only part of this genome's gene assignments is listed here.
Class: Metabolism > Xenobiotics biodegradation and metabolism

## Reactions
- 3-[(3aS,4S,5R,7aS)-5-Hydroxy-7a-methyl-1-oxooctahydro-1H-inden-4-yl]-3-oxopropanoyl-CoA => Acetyl-CoA + (3aS,4S,5R,7aS)-5-Hydroxy-7a-methyl-1-oxooctahydro-1H-indene-4-carboxyl-CoA. 3-[(3aS,4S,5R,7aS)-5-Hydroxy-7a-methyl-1-oxooctahydro-1H-inden-4-yl]-3-oxopropanoyl-CoA + CoA <=> (3aS,4S,5R,7aS)-5-Hydroxy-7a-methyl-1-oxooctahydro-1H-indene-4-carboxyl-CoA + Acetyl-CoA (R13479, EC 2.3.1.16). Catalysed by acetyl-CoA acyltransferase: fadA (NDN11_16510).
- 9-Carboxy-6-methyl-3,7-dioxononanoyl-CoA => Acetyl-CoA + 7-Carboxy-4-methyl-5-oxoheptanoyl-CoA. 9-Carboxy-6-methyl-3,7-dioxononanoyl-CoA + CoA <=> 7-Carboxy-4-methyl-5-oxoheptanoyl-CoA + Acetyl-CoA (R13483, EC 2.3.1.16). Catalysed by acetyl-CoA acyltransferase: fadA.
- 3,24-Dioxocholest-4-en-26-oyl-CoA => Propanoyl-CoA + 3-Oxochol-4-en-24-oyl-CoA. 3,24-Dioxocholest-4-en-26-oyl-CoA + CoA <=> 3-Oxochol-4-en-24-oyl-CoA + Propanoyl-CoA (R13467, EC 2.3.1.16). Catalysed by acetyl-CoA acyltransferase: fadA.
- 3,22-Dioxochol-4-en-24-oyl-CoA => Acetyl-CoA + 3-Oxopregnene-20-carboxyl-CoA. 3,22-Dioxochol-4-en-24-oyl-CoA + CoA <=> 3-Oxopregnene-20-carboxyl-CoA + Acetyl-CoA (R13471, EC 2.3.1.16). Catalysed by acetyl-CoA acyltransferase: fadA.
